Path2Models BMID000000141461: Pantothenate and CoA biosynthesis
Organism: Desulfovibrio africanus str. Walvis Bay
17 reactions and 14 genes.
The model assigns no subsystems; reactions are grouped by the KEGG pathway of their KEGG reaction, so a group may be only a fragment of its pathway. Arrows are two-way because the pipeline did not curate directions.

1. pyruvate:pyruvate acetaldehydetransferase (decarboxylating), EC 2.2.1.6, 4.1.3.18
   H(+) + 2 pyruvate ⇌ CO(2) + 2-acetyllactate  (intracellular)
   Genes: Desaf_3002 or Desaf_3003 or Desaf_3326

2. 2,3-Dihydroxy-3-methylbutanoate:NADP+ oxidoreductase (isomerizing), EC 1.1.1.86
   H(+) + 2-acetyllactate + NADPH ⇌ NADP(+) + 2,3-dihydroxy-3-methylbutanoate  (intracellular)
   Genes: Desaf_3004

3. 2,3-Dihydroxy-3-methylbutanoate hydro-lyase, EC 4.2.1.9
   2,3-dihydroxy-3-methylbutanoate ⇌ H2O + 3-methyl-2-oxobutanoate  (intracellular)
   Genes: Desaf_0554

4. L-Valine:2-oxoglutarate aminotransferase, EC 2.6.1.42, 2.6.1.6
   3-methyl-2-oxobutanoate + L-glutamate ⇌ L-valine zwitterion + 2-oxoglutarate  (intracellular)
   Genes: Desaf_0028 or Desaf_0050

5. 5,10-Methylenetetrahydrofolate:3-methyl-2-oxobutanoate hydroxymethyltransferase, EC 2.1.2.11
   (6R)-5,10-methylenetetrahydrofolate + H2O + 3-methyl-2-oxobutanoate ⇌ (6S)-5,6,7,8-tetrahydrofolate + 2-dehydropantoate  (intracellular)
   Genes: Desaf_0491

6. L-aspartate 1-carboxy-lyase (beta-alanine-forming), EC 4.1.1.11, 4.1.1.15
   H(+) + L-aspartate(1-) ⇌ CO(2) + beta-alanine zwitterion  (intracellular)
   Genes: Desaf_0785

7. (R)-Pantoate:beta-alanine ligase (AMP-forming), EC 6.3.2.1
   H(+) + diphosphate(3-) + AMP + (R)-pantothenate ⇌ beta-alanine zwitterion + ATP + (R)-pantoate  (intracellular)
   Genes: Desaf_1071

8. Pantothenate amidohydrolase, EC 3.5.1.22
   H2O + (R)-pantothenate ⇌ beta-alanine zwitterion + (R)-pantoate  (intracellular)
   Genes: Desaf_1071

9. N-[(R)-4'-Phosphopantothenoyl]-L-cysteine carboxy-lyase, EC 4.1.1.36
   H(+) + N-[(R)-4-phosphonatopantothenoyl]-L-cysteinate ⇌ CO(2) + D-pantetheine 4'-phosphate  (intracellular)
   Genes: Desaf_1082

10. ATP:pantothenate 4'-phosphotransferase, EC 2.7.1.33, 2.7.1.34
   H(+) + D-pantetheine 4'-phosphate + ADP ⇌ pantetheine + ATP  (intracellular)
   Genes: Desaf_0469

11. ATP:pantetheine-4'-phosphate adenylyltransferase, EC 2.7.7.3
   H(+) + ATP + D-pantetheine 4'-phosphate ⇌ diphosphate(3-) + 3'-dephospho-CoA(2-)  (intracellular)
   Genes: Desaf_3140

12. Dephospho-CoA nucleotidohydrolase, EC 3.6.1.9
   H2O + 3'-dephospho-CoA(2-) ⇌ 2 H(+) + AMP + D-pantetheine 4'-phosphate  (intracellular)
   Genes: Desaf_3140

13. (R)-4'-Phosphopantothenate:L-cysteine ligase, EC 6.3.2.5
   H(+) + diphosphate(3-) + AMP + N-[(R)-4-phosphonatopantothenoyl]-L-cysteinate ⇌ ATP + (R)-4'-phosphopantothenate + L-cysteine zwitterion  (intracellular)
   Genes: Desaf_1082

14. (R)-4'-Phosphopantothenate:L-cysteine ligase, EC 6.3.2.5
   (R)-4'-phosphopantothenate + L-cysteine zwitterion + CTP(3-) ⇌ H(+) + diphosphate(3-) + CMP + N-[(R)-4-phosphonatopantothenoyl]-L-cysteinate  (intracellular)
   Genes: Desaf_1082

15. ATP:pantothenate 4'-phosphotransferase, EC 2.7.1.33
   H(+) + N-[(R)-4-phosphonatopantothenoyl]-L-cysteinate + ADP ⇌ ATP + N-[(R)-pantothenoyl]-L-cysteinate  (intracellular)
   Genes: Desaf_0469

16. ATP:pantothenate 4'-phosphotransferase, EC 2.7.1.33
   H(+) + (R)-4'-phosphopantothenate + ADP ⇌ ATP + (R)-pantothenate  (intracellular)
   Genes: Desaf_0469

17. CoA:apo-[acyl-carrier-protein] pantetheinephosphotransferase, EC 2.7.8.-, 2.7.8.7
   CoA + apo-[acyl-carrier protein] ⇌ adenosine 3',5'-bisphosphate + holo-[acyl-carrier protein]  (intracellular)
   Genes: Desaf_2723